# Cardiolipin Biosynthesis CL(15:0/a-21:0/a-21:0/i-24:0) (SMP0222834)

Organism: Homo sapiens
Category: Metabolite Pathway / Metabolic

## Description
Cardiolipin (CL) is an important component of the inner mitochondrial membrane where it constitutes about 20% of the total lipid composition. It is essential for the optimal function of numerous enzymes that are involved in mitochondrial energy metabolism (Wikipedia). Cardiolipin biosynthesis occurs mainly in the mitochondria, but there also exists an alternative synthesis route for CDP-diacylglycerol that takes place in the endoplasmic reticulum. This second route may supplement this pathway. All membrane-localized enzymes are coloured dark green in the image. First, dihydroxyacetone phosphate (or glycerone phosphate) from glycolysis is used by the cytosolic enzyme glycerol-3-phosphate dehydrogenase [NAD(+)] to synthesize sn-glycerol 3-phosphate. Second, the mitochondrial outer membrane enzyme glycerol-3-phosphate acyltransferase esterifies an acyl-group to the sn-1 position of sn-glycerol 3-phosphate to form 1-acyl-sn-glycerol 3-phosphate (lysophosphatidic acid or LPA). Third, the enzyme 1-acyl-sn-glycerol-3-phosphate acyltransferase converts LPA into phosphatidic acid (PA or 1,2-diacyl-sn-glycerol 3-phosphate) by esterifying an acyl-group to the sn-2 position of the glycerol backbone. PA is then transferred to the inner mitochondrial membrane to continue cardiolipin synthesis. Fourth, magnesium-dependent phosphatidate cytidylyltransferase catalyzes the conversion of PA into CDP-diacylglycerol. Fifth, CDP-diacylglycerol--glycerol-3-phosphate 3-phosphatidyltransferase synthesizes phosphatidylglycerophosphate (PGP). Sixth, phosphatidylglycerophosphatase and protein-tyrosine phosphatase dephosphorylates PGP to form phosphatidylglycerol (PG). Last, cardiolipin synthase catalyzes the synthesis of cardiolipin by transferring a phosphatidyl group from a second CDP-diacylglycerol to PG. It requires a divalent metal cation cofactor.

## Proteins
Glycerol-3-phosphate dehydrogenase [NAD(+)], cytoplasmic (GPD1, P21695); 1-Acyl-sn-glycerol-3-phosphate acyltransferase epsilon (AGPAT5, Q9NUQ2); Phosphatidate cytidylyltransferase 2 (CDS2, O95674); CDP-diacylglycerol--glycerol-3-phosphate 3-phosphatidyltransferase, mitochondrial (PGS1, Q32NB8); Phosphatidylglycerophosphatase and protein-tyrosine phosphatase 1 (PTPMT1, Q8WUK0); Cardiolipin synthase (CRLS1, Q9UJA2); Glycerol-3-phosphate acyltransferase

## Genes in the diagram
GPAM

## Metabolites
CDP-DG(15:0/15:0); Coenzyme A; Cytidine monophosphate; Cytidine triphosphate; Dihydroxyacetone phosphate; Glycerol 3-phosphate; Hydrogen Ion; LysoPA(15:0/0:0); NAD; NADH; Oleoyl-CoA; PA(15:0/15:0); PG(16:0/16:0); PGP(15:0/15:0); Phosphate; Pyrophosphate; Tetradecanoyl-CoA ; Water

## Reactions among these elements
1. Dihydroxyacetone phosphate + NADH => Glycerol 3-phosphate + NAD; catalyst: Glycerol-3-phosphate dehydrogenase [NAD(+)], cytoplasmic (GPD1)
2. CDP-DG(15:0/15:0) + Glycerol 3-phosphate => PGP(15:0/15:0) + Cytidine monophosphate; catalyst: CDP-diacylglycerol--glycerol-3-phosphate 3-phosphatidyltransferase, mitochondrial

## References
PMID 16678169, PMID 21173190, PMID 22409430, PMID 18238778, PMID 16460752, PMID 24549054, PMID 7772607, PMID 14702039, PMID 17974005